Cardiolipin Biosynthesis CL(16:1(9Z)/18:1(9Z)/18:1(11Z)/16:0) (SMP0069141, PW070154)

Organism: Mus musculus
Category: Metabolic

Summary:
Cardiolipin (CL) is an important component of the inner mitochondrial membrane where it constitutes about 20% of the total lipid composition. It is essential for the optimal function of numerous enzymes that are involved in mitochondrial energy metabolism (Wikipedia). Cardiolipin biosynthesis occurs mainly in the mitochondria, but there also exists an alternative synthesis route for CDP-diacylglycerol that takes place in the endoplasmic reticulum. This second route may supplement this pathway. All membrane-localized enzymes are coloured dark green in the image. First, dihydroxyacetone phosphate (or glycerone phosphate) from glycolysis is used by the cytosolic enzyme glycerol-3-phosphate dehydrogenase [NAD(+)] to synthesize sn-glycerol 3-phosphate. Second, the mitochondrial outer membrane enzyme glycerol-3-phosphate acyltransferase esterifies an acyl-group to the sn-1 position of sn-glycerol 3-phosphate to form 1-acyl-sn-glycerol 3-phosphate (lysophosphatidic acid or LPA). Third, the enzyme 1-acyl-sn-glycerol-3-phosphate acyltransferase converts LPA into phosphatidic acid (PA or 1,2-diacyl-sn-glycerol 3-phosphate) by esterifying an acyl-group to the sn-2 position of the glycerol backbone. PA is then transferred to the inner mitochondrial membrane to continue cardiolipin synthesis. Fourth, magnesium-dependent phosphatidate cytidylyltransferase catalyzes the conversion of PA into CDP-diacylglycerol. Fifth, CDP-diacylglycerol--glycerol-3-phosphate 3-phosphatidyltransferase synthesizes phosphatidylglycerophosphate (PGP). Sixth, phosphatidylglycerophosphatase and protein-tyrosine phosphatase dephosphorylates PGP to form phosphatidylglycerol (PG). Last, cardiolipin synthase catalyzes the synthesis of cardiolipin by transferring a phosphatidyl group from a second CDP-diacylglycerol to PG. It requires a divalent metal cation cofactor.

Proteins:
Glycerol-3-phosphate acyltransferase 1, mitochondrial (Gpam, Q61586); Phosphatidylglycerophosphatase and protein-tyrosine phosphatase 1 (Ptpmt1, Q66GT5); CDP-diacylglycerol--glycerol-3-phosphate 3-phosphatidyltransferase, mitochondrial (Pgs1, Q8BHF7); Phosphatidate cytidylyltransferase 2 (Cds2, Q99L43); 1-acyl-sn-glycerol-3-phosphate acyltransferase epsilon (Agpat5, Q9D1E8); Cardiolipin synthase (CMP-forming) (Crls1, Q80ZM8); Glycerol-3-phosphate dehydrogenase [NAD(+)], cytoplasmic (Gpd1, P13707)

Metabolites:
CDP-DG(16:1(9Z)/18:1(9Z)); CDP-DG(18:1(11Z)/16:0); CL(16:1(9Z)/18:1(9Z)/18:1(11Z)/16:0); Coenzyme A; Cytidine monophosphate; Cytidine triphosphate; Dihydroxyacetone phosphate; Glycerol 3-phosphate; Hydrogen Ion; LPA(16:1(9Z)/0:0); NAD; NADH; Oleoyl-CoA; PA(16:1(9Z)/18:1(9Z)); PG(16:1(9Z)/18:1(9Z)); PGP(16:1(9Z)/18:1(9Z)); Palmitoleyl-CoA; Phosphate; Pyrophosphate; Water

Reactions and transport:
1. NADH + Dihydroxyacetone phosphate + Hydrogen Ion => NAD + Glycerol 3-phosphate; catalysed by Glycerol-3-phosphate dehydrogenase [NAD(+)], cytoplasmic (Gpd1)
2. Palmitoleyl-CoA + Glycerol 3-phosphate => Coenzyme A + LPA(16:1(9Z)/0:0); catalysed by Glycerol-3-phosphate acyltransferase 1, mitochondrial (Gpam)
3. LPA(16:1(9Z)/0:0) + Oleoyl-CoA => PA(16:1(9Z)/18:1(9Z)) + Coenzyme A; catalysed by 1-acyl-sn-glycerol-3-phosphate acyltransferase epsilon (Agpat5)
4. Transport: PA(16:1(9Z)/18:1(9Z)) [Mitochondrial Outer Membrane] => PA(16:1(9Z)/18:1(9Z)) [Mitochondrial Inner Membrane]
5. PA(16:1(9Z)/18:1(9Z)) + Cytidine triphosphate => Pyrophosphate + CDP-DG(16:1(9Z)/18:1(9Z)); catalysed by Phosphatidate cytidylyltransferase 2 (Cds2); EC 2.7.7.41
6. Glycerol 3-phosphate + CDP-DG(16:1(9Z)/18:1(9Z)) => Cytidine monophosphate + PGP(16:1(9Z)/18:1(9Z)); catalysed by CDP-diacylglycerol--glycerol-3-phosphate 3-phosphatidyltransferase, mitochondrial (Pgs1); EC 2.7.8.5
7. Water + PGP(16:1(9Z)/18:1(9Z)) => PG(16:1(9Z)/18:1(9Z)) + Phosphate; catalysed by Phosphatidylglycerophosphatase and protein-tyrosine phosphatase 1 (Ptpmt1)
8. CDP-DG(18:1(11Z)/16:0) + PG(16:1(9Z)/18:1(9Z)) => Cytidine monophosphate + CL(16:1(9Z)/18:1(9Z)/18:1(11Z)/16:0); catalysed by Cardiolipin synthase (CMP-forming) (Crls1)

Linked pathways:
Glycolysis via Dihydroxyacetone phosphate